Nitrogen metabolism in Heliobacterium sp. N15.MGS-306
Subsystem of 1637507.0 (lanl/friendlyNets), a genome-scale metabolic model of Heliobacterium sp. N15.MGS-306. It holds 7 reactions and 10 genes.
The model file names no subsystems; reactions are grouped by the subsystem or pathway that their identifiers have in BiGG, VMH, KEGG or MetaCyc, so a group may be only a fragment of its pathway.

reaction | equation | compartment | EC | gene rule | PMID
carbonate hydro-lyase (carbon-dioxide-forming) | H+ + H2CO3 ⇌ H2O + CO2 | cytosol | 4.2.1.1 | MBC9786498.1 or MBC9785015.1 | -
ammonia:NAD+ oxidoreductase | H2O + NAD + NH3 ⇌ Hydroxylamine + NADH + 2 H+ | cytosol | 1.7.1.10, 1.7.99.1 | MBC9785470.1 or MBC9783591.1 | -
ammonia:ferricytochrome-c oxidoreductase | 6 Cytochrome c3+ + 2 H2O + NH3 ⇌ 6 Cytochrome c2+ + 8 H+ + Nitrite | cytosol | 1.7.2.2 | MBC9785450.1 or MBC9784577.1 | -
ammonium-hydroxide:NADP+ oxidoreductase | Nitrite + 3 NADH + 5 H+ → 2 H2O + 3 NAD + NH3 | cytosol | 1.6.6.-, 1.7.1.15, 1.7.1.4 | MBC9785133.1 | -
Nitrite reductase (NAD(P)H) | 3 NADPH + 5 H+ + Nitrite → 2 H2O + 3 NADP + NH3 | cytosol | 1.7.1.4 | MBC9785133.1 | -
reduced ferredoxin:dinitrogen oxidoreductase (ATP-hydrolysing) | N2 + 16 H2O + 16 ATP + 8 Reducedferredoxin → 16 ADP + 16 Phosphate + 2 NH3 + 6 H+ + 8 Oxidizedferredoxin + H2 | cytosol | 1.18.6.1 | MBC9785152.1 or MBC9785150.1 or MBC9785151.1 | -
carbamate hydro-lyase | Carbamate + 2 H+ → CO2 + NH3 | cytosol | 3.5.1.110, 4.2.1.104 | - | -